Glycerophospholipid metabolism in Treponema pallidum
Subsystem of 160.25 (emmamglass/PATHGENN), a genome-scale metabolic model of Treponema pallidum. It holds 11 reactions and 7 genes.
The model file names no subsystems; reactions are grouped by the subsystem or pathway that their identifiers have in BiGG, VMH, KEGG or MetaCyc, so a group may be only a fragment of its pathway.
Gene identifiers with a prefix, such as laj:A0128_11655, appear to be sequence matches in KEGG and can belong to other species.

- ps_BS + H+ ⇌ Phosphatidylethanolamine + CO2 in the cytosol. Phsophatidyl-L-serine carboxy-lyase (EC 4.1.1.65), encoded by laj:A0128_11655.
- 1,2-diacyl-sn-glycerol 3-phosphate + CTP ⇌ PPi + CDP-diacylglycerol in the cytosol. CTP:phosphatidate cytidyltransferase (EC 2.7.7.41), encoded by tpa:TP_0602.
- CDP-diacylglycerol + Glycerol-3-phosphate ⇌ Phosphatidylglycerophosphate + CMP + H+ in the cytosol. CDPdiacylglycerol:sn-glycerol-3-phosphate 3-phosphatidyltransferase (EC 2.7.8.5), encoded by tpa:TP_0730 or tpa:TP_0256.
- L-1-Lysophosphatidylethanolamine + H2O ⇌ Carboxylic acid + H+ + Glycerophosphoethanolamine in the cytosol. L-2-Lysophosphatidylethanolamine aldehydohydrolase (EC 3.1.1.5), encoded by aym:YM304_37040.
- L-2-Lysophosphatidylethanolamine + H2O ⇌ Carboxylic acid + H+ + Glycerophosphoethanolamine in the cytosol. 1-Acyl-sn-glycero-3-phosphoethanolamine aldehydohydrolase (EC 3.1.1.5), encoded by aym:YM304_37040.
- 2-Lysolecithin + H2O ⇌ Carboxylic acid + H+ + Glycerophosphocholine in the cytosol. 2-Lysophosphatidylcholine Acylhydrolase (EC 3.1.1.5), encoded by aym:YM304_37040.
- Glycerophosphocholine + H2O → Choline + H+ + Glycerol-3-phosphate in the cytosol. Sn-Glycero-3-Phosphocholine Glycerophosphohydrolase (EC 3.1.4.2, 3.1.4.46), encoded by tpa:TP_0257.
- Glycerol-3-phosphate + NAD ⇌ NADH + H+ + Glycerone-phosphate in the cytosol. 1.1.1.8-RXN (EC 1.1.1.94), encoded by tpa:TP_1009.
- NADP + Glycerol-3-phosphate ⇌ NADPH + H+ + Glycerone-phosphate in the cytosol. Glycerol-3-Phosphate Dehydrogenase (Nad(P)+)-(Nadp) (EC 1.1.1.94), encoded by tpa:TP_1009.
- 3-Lysolecithin + H2O ⇌ Fatty acid + H+ + Glycerophosphocholine in the cytosol. 2-Acyl-sn-glycero-3-phosphocholine acylhydrolase (EC 3.1.1.5), encoded by aym:YM304_37040.
- Glycerophosphoethanolamine + H2O → Aminoethanol + H+ + Glycerol-3-phosphate in the cytosol. Glycerophosphodiester phosphodiesterase (Glycerophosphoethanolamine) (EC 3.1.4.2, 3.1.4.46), encoded by tpa:TP_0257.